One subsystem of AA2 (Toepfer-Lab/C7-maize-syncom), a genome-scale metabolic model of an organism or community that the file does not name: 4 reactions and 5 genes.
The model file names no subsystems; reactions are grouped by the subsystem or pathway that their identifiers have in BiGG, VMH, KEGG or MetaCyc, so a group may be only a fragment of its pathway.

- ATP + D-Galactose => ADP + H+ + D-Galactose 6-phosphate in the cytosol. A6PAG, no gene assigned.
- D-Fructose 1-phosphate <=> Dihydroxyacetone phosphate + D-Glyceraldehyde in the cytosol. D Fructose 1 phosphate D glyceraldehyde 3 phosphate lyase (EC 4.1.2.13), encoded by WP_064321482.1 or WP_079212276.1.
- GTP + H+ + D-Mannose 1-phosphate => GDP-D-mannose + Diphosphate in the cytosol. Mannose 1 phosphate guanylyltransferase (EC 2.7.7.13), encoded by WP_064322247.1 or WP_079213512.1.
- NAD+ + D-Sorbitol => D-Fructose + H+ + NADH in the cytosol. D sorbitol dehydrogenase  D fructose producing (EC 1.1.1.14, 1.1.1.15), encoded by WP_079210860.1.

Genes: WP_064321482.1, WP_079212276.1, WP_064322247.1, WP_079213512.1, WP_079210860.1

Subsystem: Fructose and mannose metabolism